One subsystem of KBase model GCF_000009905.1, a genome-scale metabolic model of Symbiobacterium thermophilum IAM 14863: 14 reactions and 16 genes.
The model file names no subsystems; reactions are grouped by the subsystem or pathway that their identifiers have in BiGG, VMH, KEGG or MetaCyc, so a group may be only a fragment of its pathway.

1. L-Alanine:glyoxylate aminotransferase, EC 2.6.1.44
   L-Alanine + Glyoxalate <=> Pyruvate + Glycine  (cytosol)
   Genes: STH_RS15800
   KEGG R00369

2. L-Alanine:NAD+ oxidoreductase (deaminating), EC 1.4.1.1
   H2O + NAD + L-Alanine <=> NADH + NH3 + Pyruvate + H+  (cytosol)
   Genes: STH_RS09170
   KEGG R00396

3. (S)-1-pyrroline-5-carboxylate:NAD+ oxidoreductase, EC 1.5.1.12
   2 H2O + NAD + 1-Pyrroline-5-carboxylate <=> NADH + L-Glutamate + H+  (cytosol)
   Genes: STH_RS13570 and STH_RS03325
   KEGG R00707

4. L-glutamine:D-fructose-6-phosphate isomerase (deaminating), EC 2.6.1.16
   L-Glutamine + D-fructose-6-phosphate <=> L-Glutamate + D-Glucosamine phosphate  (cytosol)
   Genes: STH_RS01020
   KEGG R00768

5. L-Glutamate:NAD+ oxidoreductase (deaminating), EC 1.4.1.2, 1.4.1.3, 1.4.1.4
   H2O + NAD + L-Glutamate <=> NADH + NH3 + 2-Oxoglutarate + H+  (cytosol)
   Genes: STH_RS06100 and STH_RS13950
   KEGG R00243

6. 4-Aminobutanoate:2-oxoglutarate aminotransferase, EC 2.6.1.19
   2-Oxoglutarate + GABA <=> L-Glutamate + 4-Oxobutanoate  (cytosol)
   Genes: STH_RS03170
   KEGG R01648

7. L-Glutamate:ammonia ligase (ADP-forming), EC 6.3.1.2
   ATP + NH3 + L-Glutamate => ADP + Phosphate + L-Glutamine + H+  (cytosol)
   Genes: STH_RS01025
   KEGG R00253

8. L-aspartate:L-glutamine amido-ligase (AMP-forming), EC 6.3.5.4
   H2O + ATP + L-Aspartate + L-Glutamine => PPi + AMP + L-Glutamate + 2 H+ + L-Asparagine  (cytosol)
   Genes: STH_RS01325
   KEGG R00578

9. L-Glutamate:NADP+ oxidoreductase (deaminating), EC 1.4.1.3, 1.4.1.4
   H2O + NADP + L-Glutamate <=> NADPH + NH3 + 2-Oxoglutarate + H+  (cytosol)
   Genes: STH_RS06100 and STH_RS13950
   KEGG R00248

10. L-Aspartate:2-oxoglutarate aminotransferase, EC 2.6.1.1
   2-Oxoglutarate + L-Aspartate <=> L-Glutamate + Oxaloacetate  (cytosol)
   Genes: STH_RS05270
   KEGG R00355

11. L-Glutamate:NADP+ oxidoreductase (transaminating), EC 1.4.1.13
   NADP + 2 L-Glutamate <=> NADPH + 2-Oxoglutarate + L-Glutamine + H+  (cytosol)
   Genes: STH_RS01185
   KEGG R00114

12. L-Citrulline:L-aspartate ligase (AMP-forming), EC 6.3.4.5
   ATP + L-Aspartate + Citrulline <=> PPi + AMP + 2 H+ + L-Argininosuccinate  (cytosol)
   Genes: STH_RS14295
   KEGG R01954

13. 2-(Nomega-L-arginino)succinate arginine-lyase (fumarate-forming), EC 4.3.2.1
   L-Argininosuccinate <=> L-Arginine + Fumarate  (cytosol)
   Genes: STH_RS13690 and STH_RS02525
   KEGG R01086

14. L-Aspartate ammonia-lyase, EC 3.5.1.38, 4.3.1.1
   L-Aspartate <=> NH3 + Fumarate  (cytosol)
   Genes: STH_RS04305
   KEGG R00490

Subsystem: Alanine, aspartate and glutamate metabolism